One subsystem of EMBL GEMs Parapedobacter koreensis Jip14, a genome-scale metabolic model of Parapedobacter koreensis Jip14: 3 reactions and 3 genes.
The model file names no subsystems; reactions are grouped by the subsystem or pathway that their identifiers have in BiGG, VMH, KEGG or MetaCyc, so a group may be only a fragment of its pathway.

reaction | equation | compartment | EC | gene rule | PMID
Glycerate kinase | ATP + (R)-Glycerate -> 3-Phospho-D-glycerate + ADP + H+ | cytosol | 2.7.1.31 | WP_090609391.1 or WP_090609406.1 | -
Glycolate dehydrogenase (NAD) | Glyoxylate + H+ + NADH -> Glycolate + NAD+ | cytosol | 1.1.1.79 | WP_090603135.1 | -
Glycolate dehydrogenase (NADP) | Glyoxylate + H+ + NADPH -> Glycolate + NADP+ | cytosol | 1.1.1.79 | WP_090603135.1 | -

Genes: WP_090609391.1, WP_090609406.1, WP_090603135.1

Subsystem: Glyoxylate Metabolism